Organism: Mus musculus
Category: Metabolic
Propagated by homology from PW034488

## Description
A triglyceride (TG, triacylglycerol, TAG, or triacylglyceride) is an ester derived from glycerol and three fatty acids. Triglycerides are the main constituents of body fat in humans and other animals, as well as vegetable fat. They are also present in the blood to enable the bidirectional transference of adipose fat and blood glucose from the liver, and are a major component of human skin oils (Wikipedia). De novo biosynthesis of triglycerides is also known as the phosphatidic acid pathway, and it is mainly associated with the liver and adipose tissue. All membrane-localized enzymes are coloured dark green in the image. First, dihydroxyacetone phosphate (or glycerone phosphate) from glycolysis is used by the cytosolic enzyme glycerol-3-phosphate dehydrogenase [NAD(+)] to synthesize sn-glycerol 3-phosphate. Second, the mitochondrial outer membrane enzyme glycerol-3-phosphate acyltransferase esterifies an acyl-group to the sn-1 position of sn-glycerol 3-phosphate to form 1-acyl-sn-glycerol 3-phosphate (lysophosphatidic acid or LPA). The next three steps are localized to the endoplasmic reticulum membrane. The enzyme 1-acyl-sn-glycerol-3-phosphate acyltransferase converts LPA into phosphatidic acid (1,2-diacyl-sn-glycerol 3-phosphate) by esterifying an acyl-group to the sn-2 position of the glycerol backbone. Next, magnesium-dependent phosphatidate phosphatase catalyzes the conversion of phosphatidic acid into diacylglycerol. Last, the enzyme diacylglycerol O-acyltransferase synthesizes triacylglycerol from diacylglycerol and a fatty acyl-CoA.

## Steps
1. NADH + Dihydroxyacetone phosphate + Hydrogen Ion => NAD + Glycerol 3-phosphate; enzyme: Glycerol-3-phosphate dehydrogenase [NAD(+)], cytoplasmic (Gpd1)
2. Nonadecanoyl-CoA + Glycerol 3-phosphate => Coenzyme A + LPA(19:0/0:0); enzyme: Glycerol-3-phosphate acyltransferase 1, mitochondrial (Gpam)
3. Transport: LPA(19:0/0:0) [Mitochondrial Outer Membrane] => LPA(19:0/0:0) [Endoplasmic Reticulum Membrane]
4. Isotetracosanoyl-CoA + LPA(19:0/0:0) => Coenzyme A + PA(19:0/i-24:0); enzyme: 1-acyl-sn-glycerol-3-phosphate acyltransferase beta (Agpat2)
5. Water + PA(19:0/i-24:0) => DG(19:0/i-24:0/0:0) + Phosphate; enzyme: Phosphatidate phosphatase LPIN1 (Lpin1)
6. Anteisoheptadecanoyl-CoA + DG(19:0/i-24:0/0:0) => Coenzyme A + TG(19:0/i-24:0/a-17:0); enzyme: Diacylglycerol O-acyltransferase 1 (Dgat1)

## Linked pathways
Glycolysis via Dihydroxyacetone phosphate

## Proteins
Diacylglycerol O-acyltransferase 1 (Dgat1, Q9Z2A7); Glycerol-3-phosphate acyltransferase 1, mitochondrial (Gpam, Q61586); Phosphatidate phosphatase LPIN1 (Lpin1, Q91ZP3); 1-acyl-sn-glycerol-3-phosphate acyltransferase beta (Agpat2, Q8K3K7); Glycerol-3-phosphate dehydrogenase [NAD(+)], cytoplasmic (Gpd1, P13707)

## Metabolites
Anteisoheptadecanoyl-CoA; Coenzyme A; DG(19:0/i-24:0/0:0); Dihydroxyacetone phosphate; Glycerol 3-phosphate; Hydrogen Ion; Isotetracosanoyl-CoA; LPA(19:0/0:0); NAD; NADH; Nonadecanoyl-CoA; PA(19:0/i-24:0); Phosphate; TG(19:0/i-24:0/a-17:0); Water

## References
PMID 8944226

Pathway: De Novo Triacylglycerol Biosynthesis TG(19:0/i-24:0/a-17:0) (SMP0101765, PW102805)